Nitrogen metabolism in Escherichia coli IAI39
Subsystem of EMBL GEMs Escherichia coli IAI39, a genome-scale metabolic model of Escherichia coli IAI39. It holds 15 reactions and 18 genes.
The model file names no subsystems; reactions are grouped by the subsystem or pathway that their identifiers have in BiGG, VMH, KEGG or MetaCyc, so a group may be only a fragment of its pathway.

1. 4-(2-Aminoethyl)-1,2-benzenediol:oxygen oxidoreductase(deaminating)(flavin-containing), EC 1.4.99.4
   Dopamine + H2O + O2 -> 3,4-Dihydroxyphenylacetaldehyde + Hydrogen peroxide + Ammonium  (periplasm)

2. Allantoinase, EC 3.5.2.5
   Allantoin + H2O -> Allantoate + H+  (cytosol)
   Genes: YP_002406506.1

3. Carbamate kinase, EC 2.7.2.2
   ATP + CO2 + Ammonium <-> ADP + Carbamoyl phosphate + 2 H+  (cytosol)
   Genes: YP_002406403.1 or YP_002406515.1 or YP_002409212.1 or YP_002410583.1

4. Cyanate aminohydrolase, EC 4.2.1.104
   Cyanate + 3 H+ + Bicarbonate -> 2 CO2 + Ammonium  (cytosol)
   Genes: YP_002406380.1

5. NADH:flavorubredoxin oxidoreductase, EC 1.7.1.14
   H+ + NADH + 2 Nitric oxide -> H2O + Nitrous oxide + NAD+  (cytosol)
   Genes: YP_002408829.1 and YP_002408830.1

6. Nitrate reductase (Ubiquinol-8)
   Ubiquinol-8 [cytosol] + Nitrate [periplasm] -> Ubiquinone-8 [cytosol] + H2O [periplasm] + Nitrite [periplasm]
   Genes: YP_002408300.1 and YP_002408301.1 and YP_002408302.1 and YP_002408303.1 and YP_002408304.1

7. Nitrite Reductase (Ubiquinole-8, periplasm)
   3 Ubiquinol-8 [cytosol] + 2 H+ [periplasm] + Nitrite [periplasm] -> 3 Ubiquinone-8 [cytosol] + 2 H2O [periplasm] + Ammonium [periplasm]
   Genes: YP_002410365.1 and YP_002410366.1 and YP_002410367.1 and YP_002410368.1

8. Nitrite Reductase (Menaquinole-8, periplasm)
   3 Menaquinol 8 [cytosol] + 2 H+ [periplasm] + Nitrite [periplasm] -> 3 Menaquinone 8 [cytosol] + 2 H2O [periplasm] + Ammonium [periplasm]
   Genes: YP_002410365.1 and YP_002410366.1 and YP_002410367.1 and YP_002410368.1

9. Nitrate reductase (Menaquinol-8) (periplasm), EC 1.7.99.4
   Menaquinol 8 [cytosol] + Nitrate [periplasm] -> Menaquinone 8 [cytosol] + H2O [periplasm] + Nitrite [periplasm]
   Genes: YP_002408300.1 and YP_002408301.1 and YP_002408304.1

10. Nitric oxide dioxygenase, EC 1.14.12.17
   NADH + 2 Nitric oxide + 2 O2 -> H+ + NAD+ + 2 Nitrate  (cytosol)
   Genes: YP_002408694.1

11. Nitrate reductase (Cytochrome c) periplasmic
   4 H+ [cytosol] + Nitrate [cytosol] + 2 Ferrocytochrome C [cytosol] -> H2O [cytosol] + Nitrite [cytosol] + 2 H+ [periplasm] + 2 Ferricytochrome c [cytosol]

12. Nitric oxide dioxygenase, EC 1.14.12.17
   NADPH + 2 Nitric oxide + 2 O2 -> H+ + NADP+ + 2 Nitrate  (cytosol)
   Genes: YP_002408694.1

13. Phenethylamine oxidase, EC 1.4.3.6
   H2O + O2 + Phenethylamine -> Hydrogen peroxide + Ammonium + Phenylacetaldehyde  (periplasm)

14. Tyramine:oxygen oxidoreductase(deaminating)(flavin-containing) (periplasm), EC 1.4.99.4
   H2O + O2 + Tyramine -> 4-Hydroxyphenylacetaldehyde + Hydrogen peroxide + Ammonium  (periplasm)

15. Ureidoglycolate hydrolase, EC 3.5.3.19
   2 H+ + H2O + (-)-Ureidoglycolate -> CO2 + Glyoxylate + 2 Ammonium  (cytosol)